KBase model GCF_000767615.3: Glycolysis / Gluconeogenesis
Organism: Pandoraea pnomenusa
19 reactions and 39 genes.
The model file names no subsystems; reactions are grouped by the subsystem or pathway that their identifiers have in BiGG, VMH, KEGG or MetaCyc, so a group may be only a fragment of its pathway.

- NAD + Phosphate + Glyceraldehyde3-phosphate ⇌ NADH + H+ + 1,3-Bisphospho-D-glycerate in the cytosol. D-Glyceraldehyde-3-phosphate:NAD+ oxidoreductase(phosphorylating) (EC 1.2.1.12, 1.2.1.59), encoded by LV28_RS27435.
- ATP + 3-Phosphoglycerate ⇌ ADP + 1,3-Bisphospho-D-glycerate in the cytosol. ATP:3-phospho-D-glycerate 1-phosphotransferase (EC 2.7.2.3), encoded by LV28_RS30685.
- H2O + 1,3-Bisphospho-D-glycerate → Phosphate + H+ + 3-Phosphoglycerate in the cytosol. 3-Phospho-D-glyceroyl phosphate phosphohydrolase (EC 3.6.1.7), encoded by LV28_RS26655 and LV28_RS34950.
- 2-Phospho-D-glycerate ⇌ 3-Phosphoglycerate in the cytosol. 2-Phospho-D-glycerate 2,3-phosphomutase (EC 5.4.2.1, 5.4.2.11, 5.4.2.12), encoded by LV28_RS45940.
- Oxaloacetate + GTP → CO2 + GDP + Phosphoenolpyruvate in the cytosol. GTP:oxaloacetate carboxy-lyase (adding GTP;phosphoenolpyruvate-forming) (EC 4.1.1.32), encoded by LV28_RS47685.
- ATP + Pyruvate ⇌ ADP + Phosphoenolpyruvate + H+ in the cytosol. ATP:pyruvate 2-O-phosphotransferase (EC 2.7.1.40), encoded by LV28_RS30690.
- 2-Phospho-D-glycerate ⇌ H2O + Phosphoenolpyruvate in the cytosol. 2-phospho-D-glycerate hydro-lyase (phosphoenolpyruvate-forming) (EC 4.2.1.11), encoded by LV28_RS39365.
- NAD + L-Lactate ⇌ NADH + Pyruvate + H+ in the cytosol. (S)-Lactate:NAD+ oxidoreductase (EC 1.1.1.27), encoded by LV28_RS41610 and LV28_RS31065.
- Pyruvate + TPP + H+ → CO2 + 2-Hydroxyethyl-ThPP in the cytosol. pyruvate:thiamin diphosphate acetaldehydetransferase (decarboxylating) (EC 1.2.4.1, 2.2.1.6, 4.1.1.1), encoded by (LV28_RS34980 and LV28_RS33655 and LV28_RS33660) or (LV28_RS38515 and LV28_RS28115) or LV28_RS28105.
- Lipoamide + 2-Hydroxyethyl-ThPP ⇌ TPP + S-Acetyldihydrolipoamide in the cytosol. 2-(alpha-Hydroxyethyl)thiamine diphosphate:lipoamide (EC 1.2.4.1), encoded by (LV28_RS38515 and LV28_RS28115) or LV28_RS28105.
- Acetyl-CoA + Dihydrolipoamide ⇌ CoA + S-Acetyldihydrolipoamide in the cytosol. acetyl-CoA:enzyme N6-(dihydrolipoyl)lysine S-acetyltransferase (EC 2.3.1.12), encoded by LV28_RS38510.
- Glyceraldehyde3-phosphate ⇌ Glycerone-phosphate in the cytosol. D-glyceraldehyde-3-phosphate aldose-ketose-isomerase (EC 5.3.1.1), encoded by LV28_RS39250.
- ATP + beta-D-Glucose ⇌ ADP + H+ + beta-D-Glucose 6-phosphate in the cytosol. ATP:beta-D-glucose 6-phosphotransferase (EC 2.7.1.1, 2.7.1.2), encoded by LV28_RS42415.
- beta-D-Glucose 6-phosphate ⇌ D-fructose-6-phosphate in the cytosol. beta-D-Glucose 6-phosphate ketol-isomerase (EC 5.3.1.9), encoded by LV28_RS34795.
- D-glucose-6-phosphate ⇌ beta-D-Glucose 6-phosphate in the cytosol. alpha-D-Glucose 6-phosphate ketol-isomerase (EC 5.1.3.15, 5.3.1.9), encoded by LV28_RS34795.
- NAD + Ethanol ⇌ NADH + H+ + Acetaldehyde in the cytosol. Ethanol:NAD+ oxidoreductase (EC 1.1.1.1, 1.1.1.71), encoded by LV28_RS35995 and LV28_RS30140 and LV28_RS47975 and LV28_RS44650 and LV28_RS31145 and LV28_RS41480 and LV28_RS26550.
- H2O + NAD + Acetaldehyde → NADH + Acetate + 2 H+ in the cytosol. Acetaldehyde:NAD+ oxidoreductase (EC 1.2.1.3, 1.2.1.5), encoded by LV28_RS47300 and LV28_RS32415 and LV28_RS41645 and LV28_RS36925 and LV28_RS31555 and LV28_RS32800 and LV28_RS42305 and LV28_RS26555.
- ATP + CoA + Acetate ⇌ PPi + AMP + Acetyl-CoA + H+ in the cytosol. Acetate:CoA ligase (AMP-forming) (EC 6.2.1.1), encoded by LV28_RS34135 and LV28_RS33425 and LV28_RS43910.
- Glucose-1-phosphate ⇌ D-glucose-6-phosphate in the cytosol. alpha-D-Glucose 1-phosphate 1,6-phosphomutase (EC 5.4.2.2, 5.4.2.5), encoded by LV28_RS27960.

Genes: LV28_RS38515, LV28_RS28115, LV28_RS28105, LV28_RS30690, LV28_RS27435, LV28_RS47300, LV28_RS32415, LV28_RS41645, LV28_RS36925, LV28_RS31555, LV28_RS32800, LV28_RS42305, LV28_RS26555, LV28_RS47685, LV28_RS34795, LV28_RS41610, LV28_RS31065, LV28_RS39250, LV28_RS38510, LV28_RS42415, LV28_RS30685, LV28_RS45940, LV28_RS26655, LV28_RS34950, LV28_RS35995, LV28_RS30140, LV28_RS47975, LV28_RS44650, LV28_RS31145, LV28_RS41480, LV28_RS26550, LV28_RS34980, LV28_RS33655, LV28_RS33660, LV28_RS39365, LV28_RS34135, LV28_RS33425, LV28_RS43910, LV28_RS27960